aurone biosynthesis in an organism or community that the file does not name
Subsystem of metaCycRxns (SysBioChalmers/RAVEN), a genome-scale metabolic model of an organism or community that the file does not name. It holds 9 reactions.

1. RXN-8455, EC 2.4.1.286
   UDP-glucose + Eriodictyol chalcone => 2',3,4,4',6'-pentahydroxychalcone 4'-O-beta-D-glucoside + H+ + UDP

2. RXN-8456, EC 1.21.3.6
   2',3,4,4',6'-pentahydroxychalcone 4'-O-beta-D-glucoside + O2 => Bracteatin 6-O-glucoside + H2O

3. 2',3,4,4',6'-pentahydroxychalcone:oxygen oxidoreductase, EC 1.21.3.6
   2 2',3,4,4',6'-pentahydroxychalcone 4'-O-beta-D-glucoside + O2 => 2 Aureusidin 6-O-glucoside + 2 H2O
   Evidence: PMID 11418122, 11164594

4. RXN-8453, EC 2.4.1.286
   UDP-glucose + Apigenin => 2',4,4',6'-tetrahydroxychalcone 4'-O-beta-D-glucoside + H+ + UDP

5. RXN-8454, EC 1.21.3.6
   2',4,4',6'-tetrahydroxychalcone 4'-O-beta-D-glucoside + O2 => Aureusidin 6-O-glucoside + H2O
   Evidence: PMID 11164594, 11418122

6. RXN-8012
   UDP-glucose + Sulfuretin => sulfuretin 6-glucoside + H+ + UDP

7. RXN-8011
   Butein + UDP-glucose => butein 4'-beta-D-glucoside + H+ + UDP

8. RXN-8008, EC 1.21.3.6
   butein 4'-beta-D-glucoside + A(H2) + O2 => an oxidized electron carrier + sulfuretin 6-glucoside + 2 H2O

9. 2',4,4',6'-tetrahydroxychalcone:oxygen oxidoreductase, EC 1.21.3.6
   butein 4'-beta-D-glucoside + O2 => Aureusidin 6-O-glucoside + H2O